Reactions with no subsystem in [Eubacterium] sp. CAG:38 (metagenomic species pangenome msp_0048) (part 2 of 3)
Subsystem of Gut microbiome atlas model msp_0048, a genome-scale metabolic model of [Eubacterium] sp. CAG:38 (metagenomic species pangenome msp_0048). It holds 527 reactions.

169. palmitoyl-1-acylglycerol-3-phosphate O-acyltransferase (rxn10211), EC 2.3.1.51
   Palmitoyl-CoA + 1-hexadecanoyl-sn-glycerol 3-phosphate => CoA + 1,2-dihexadecanoyl-sn-glycerol 3-phosphate  (cytosol)

170. isoheptadecanoyl-glycerol-3-phosphate O-acyltransferase (rxn10205), EC 2.3.1.15
   Glycerol-3-phosphate + fa11coa => CoA + 1-isoheptadecanoyl-sn-glycerol 3-phosphate  (cytosol)

171. isoheptadecanoyl-1-acylglycerol-3-phosphate O-acyltransferase (rxn10214), EC 2.3.1.51
   fa11coa + 1-isoheptadecanoyl-sn-glycerol 3-phosphate => CoA + 1,2-diisoheptadecanoyl-sn-glycerol 3-phosphate  (cytosol)

172. isoheptadecanoyl-phosphatidic acid phosphatase (rxn10238), EC 3.1.3.4
   H2O + 1,2-diisoheptadecanoyl-sn-glycerol 3-phosphate => Phosphate + H+ + 1,2-Diisoheptadecanoyl-sn-glycerol  (cytosol)

173. isoheptadecanoyl-Diacylglycerol kinase (rxn10253), EC 2.7.1.107
   ATP + 1,2-Diisoheptadecanoyl-sn-glycerol => ADP + 1,2-diisoheptadecanoyl-sn-glycerol 3-phosphate  (cytosol)

174. anteisoheptadecanoyl-glycerol-3-phosphate O-acyltransferase (rxn10206), EC 2.3.1.15
   Glycerol-3-phosphate + fa12coa => CoA + 1-anteisoheptadecanoyl-sn-glycerol 3-phosphate  (cytosol)

175. anteisoheptadecanoyl-1-acylglycerol-3-phosphate O-acyltransferase (rxn10215), EC 2.3.1.51
   fa12coa + 1-anteisoheptadecanoyl-sn-glycerol 3-phosphate => CoA + 1,2-dianteisoheptadecanoyl-sn-glycerol 3-phosphate  (cytosol)

176. anteisoheptadecanoyl-phosphatidic acid phosphatase (rxn10239), EC 3.1.3.4
   H2O + 1,2-dianteisoheptadecanoyl-sn-glycerol 3-phosphate => Phosphate + H+ + 1,2-Dianteisoheptadecanoyl-sn-glycerol  (cytosol)

177. anteisoheptadecanoyl-Diacylglycerol kinase (rxn10254), EC 2.7.1.107
   ATP + 1,2-Dianteisoheptadecanoyl-sn-glycerol => ADP + 1,2-dianteisoheptadecanoyl-sn-glycerol 3-phosphate  (cytosol)

178. isotetradecanoyl-glycerol-3-phosphate O-acyltransferase (rxn10207), EC 2.3.1.15
   Glycerol-3-phosphate + fa1coa => CoA + 1-isotetradecanoyl-sn-glycerol 3-phosphate  (cytosol)

179. isotetradecanoyl-1-acylglycerol-3-phosphate O-acyltransferase (rxn10216), EC 2.3.1.51
   fa1coa + 1-isotetradecanoyl-sn-glycerol 3-phosphate => CoA + 1,2-diisotetradecanoyl-sn-glycerol 3-phosphate  (cytosol)

180. isotetradecanoyl-phosphatidic acid phosphatase (rxn10240), EC 3.1.3.4
   H2O + 1,2-diisotetradecanoyl-sn-glycerol 3-phosphate => Phosphate + H+ + 1,2-Diisotetradecanoyl-sn-glycerol  (cytosol)

181. isotetradecanoyl-Diacylglycerol kinase (rxn10255), EC 2.7.1.107
   ATP + 1,2-Diisotetradecanoyl-sn-glycerol => ADP + 1,2-diisotetradecanoyl-sn-glycerol 3-phosphate  (cytosol)

182. isopentadecanoyl-glycerol-3-phosphate O-acyltransferase (rxn10208), EC 2.3.1.15
   Glycerol-3-phosphate + fa3coa => CoA + 1-isopentadecanoyl-sn-glycerol 3-phosphate  (cytosol)

183. isopentadecanoyl-1-acylglycerol-3-phosphate O-acyltransferase (rxn10217), EC 2.3.1.51
   fa3coa + 1-isopentadecanoyl-sn-glycerol 3-phosphate => CoA + 1,2-diisopentadecanoyl-sn-glycerol 3-phosphate  (cytosol)

184. isopentadecanoyl-phosphatidic acid phosphatase (rxn10241), EC 3.1.3.4
   H2O + 1,2-diisopentadecanoyl-sn-glycerol 3-phosphate => Phosphate + H+ + 1,2-Diisopentadecanoyl-sn-glycerol  (cytosol)

185. isopentadecanoyl-Diacylglycerol kinase (rxn10256), EC 2.7.1.107
   ATP + 1,2-Diisopentadecanoyl-sn-glycerol => ADP + 1,2-diisopentadecanoyl-sn-glycerol 3-phosphate  (cytosol)

186. anteisopentadecanoyl-glycerol-3-phosphate O-acyltransferase (rxn10209), EC 2.3.1.15
   Glycerol-3-phosphate + fa4coa => CoA + 1-anteisopentadecanoyl-sn-glycerol 3-phosphate  (cytosol)

187. anteisopentadecanoyl-1-acylglycerol-3-phosphate O-acyltransferase (rxn10218), EC 2.3.1.51
   fa4coa + 1-anteisopentadecanoyl-sn-glycerol 3-phosphate => CoA + 1,2-dianteisopentadecanoyl-sn-glycerol 3-phosphate  (cytosol)

188. anteisopentadecanoyl-phosphatidic acid phosphatase (rxn10242), EC 3.1.3.4
   H2O + 1,2-dianteisopentadecanoyl-sn-glycerol 3-phosphate => Phosphate + H+ + 1,2-Dianteisopentadecanoyl-sn-glycerol  (cytosol)

189. anteisopentadecanoyl-Diacylglycerol kinase (rxn10257), EC 2.7.1.107
   ATP + 1,2-Dianteisopentadecanoyl-sn-glycerol => ADP + 1,2-dianteisopentadecanoyl-sn-glycerol 3-phosphate  (cytosol)

190. isohexadecanoyl-glycerol-3-phosphate O-acyltransferase (rxn10210), EC 2.3.1.15
   Glycerol-3-phosphate + fa6coa => CoA + 1-isohexadecanoyl-sn-glycerol 3-phosphate  (cytosol)

191. isohexadecanoyl-1-acylglycerol-3-phosphate O-acyltransferase (rxn10219), EC 2.3.1.51
   fa6coa + 1-isohexadecanoyl-sn-glycerol 3-phosphate => CoA + 1,2-diisohexadecanoyl-sn-glycerol 3-phosphate  (cytosol)

192. isohexadecanoyl-phosphatidic acid phosphatase (rxn10243), EC 3.1.3.4
   H2O + 1,2-diisohexadecanoyl-sn-glycerol 3-phosphate => Phosphate + H+ + 1,2-Diisohexadecanoyl-sn-glycerol  (cytosol)

193. isohexadecanoyl-Diacylglycerol kinase (rxn10258), EC 2.7.1.107
   ATP + 1,2-Diisohexadecanoyl-sn-glycerol => ADP + 1,2-diisohexadecanoyl-sn-glycerol 3-phosphate  (cytosol)

194. fatty-acid-CoA ligase (octadecanoate transport via vectoral Co-A coupling) (rxn08454), EC 6.2.1.3
   ATP + CoA + H+ + ocdca => PPi + AMP + strcoa  (cytosol)

195. stearoyl-1-acylglycerol-3-phosphate O-acyltransferase (rxn10213), EC 2.3.1.51
   strcoa + 1-octadecanoyl-sn-glycerol 3-phosphate => CoA + 1,2-dioctadecanoyl-sn-glycerol 3-phosphate  (cytosol)

196. fatty-acid-CoA ligase (hexadecenoate transport via vectoral Co-A coupling) (rxn08453), EC 6.2.1.3
   ATP + CoA + H+ + hexadecenoate => PPi + AMP + Hexadecenoyl-CoA  (cytosol)

197. myristoyl-1-acylglycerol-3-phosphate O-acyltransferase (rxn10212), EC 2.3.1.51
   Myristoyl-CoA + 1-tetradecanoyl-sn-glycerol 3-phosphate => CoA + 1,2-ditetradecanoyl-sn-glycerol 3-phosphate  (cytosol)

198. Phosphatidate phosphatase (n-C14:0) (rxn09063), EC 3.1.3.4
   H2O + 1,2-ditetradecanoyl-sn-glycerol 3-phosphate => Phosphate + H+ + 1,2-Diacyl-sn-glycerol ditetradecanoyl  (cytosol)

199. diacylglycerol kinase (n-C14:0) (rxn08295), EC 2.7.1.107
   ATP + 1,2-Diacyl-sn-glycerol ditetradecanoyl => ADP + 1,2-ditetradecanoyl-sn-glycerol 3-phosphate  (cytosol)

200. fatty-acid-CoA ligase (octadecenoate transport via vectoral Co-A coupling) (rxn08455), EC 6.2.1.3
   ATP + CoA + H+ + octadecenoate => PPi + AMP + Octadecenoyl-CoA  (cytosol)

201. Lysophospholipase L1 (2-acylglycerophosphotidate, n-C14:1) (periplasm) (rxn08798), EC 3.1.1.5
   H2O + 1-tetradec-7-enoyl-sn-glycerol 3-phosphate => H+ + Glycerol-3-phosphate + tetradecenoate  (cytosol)

202. fatty-acid-CoA ligase (tetradecenoate transport via vectoral Co-A coupling) (rxn08451), EC 6.2.1.3
   ATP + CoA + H+ + tetradecenoate => PPi + AMP + Tetradecenoyl-CoA  (cytosol)

203. Phosphatidate phosphatase (n-C18:1) (rxn09068), EC 3.1.3.4
   H2O + 1,2-dioctadec-11-enoyl-sn-glycerol 3-phosphate => Phosphate + H+ + 1,2-Diacyl-sn-glycerol dioctadec-11-enoyl  (cytosol)

204. diacylglycerol kinase (n-C18:1) (rxn08300), EC 2.7.1.107
   ATP + 1,2-Diacyl-sn-glycerol dioctadec-11-enoyl => ADP + 1,2-dioctadec-11-enoyl-sn-glycerol 3-phosphate  (cytosol)

205. Phosphatidate phosphatase (n-C14:1) (rxn09064), EC 3.1.3.4
   H2O + 1,2-ditetradec-7-enoyl-sn-glycerol 3-phosphate => Phosphate + H+ + 1,2-Diacyl-sn-glycerol ditetradec-7-enoyl  (cytosol)

206. diacylglycerol kinase (n-C14:1) (rxn08296), EC 2.7.1.107
   ATP + 1,2-Diacyl-sn-glycerol ditetradec-7-enoyl => ADP + 1,2-ditetradec-7-enoyl-sn-glycerol 3-phosphate  (cytosol)

207. 1-tetradecanoyl-sn-glycerol 3-phosphate O-acyltransferase (n-C12:0) (rxn08083), EC 2.3.1.51
   Dodecanoyl-ACP + 1-dodecanoyl-sn-glycerol 3-phosphate => ACP + 1,2-didodecanoyl-sn-glycerol 3-phosphate  (cytosol)

208. Phosphatidate phosphatase (n-C12:0) (rxn09062), EC 3.1.3.4
   H2O + 1,2-didodecanoyl-sn-glycerol 3-phosphate => Phosphate + H+ + 1,2-Diacyl-sn-glycerol didodecanoyl  (cytosol)

209. diacylglycerol kinase (n-C12:0) (rxn08294), EC 2.7.1.107
   ATP + 1,2-Diacyl-sn-glycerol didodecanoyl => ADP + 1,2-didodecanoyl-sn-glycerol 3-phosphate  (cytosol)

210. Lysophospholipase L1 (2-acylglycerophosphotidate, n-C12:0) (periplasm) (rxn08796), EC 3.1.1.5
   H2O + 1-dodecanoyl-sn-glycerol 3-phosphate => H+ + Glycerol-3-phosphate + ddca  (cytosol)

211. fatty-acid-CoA ligase (dodecanoate transport via vectoral Co-A coupling) (rxn08449), EC 6.2.1.3
   ATP + CoA + H+ + ddca => PPi + AMP + Lauroyl-CoA  (cytosol)

212. 2-Methyl-3-oxopropanoate:NAD+ oxidoreductase (CoA-propanoylating) (rxn00671), EC 1.2.1.27
   NAD + CoA + 3-Oxo-2-methylpropanoate => NADH + CO2 + Propionyl-CoA  (cytosol)

213. Glycerone phosphate phosphohydrolase (alkaline optimum) (rxn00743), EC 3.1.3.1
   H2O + Glycerone-phosphate => Phosphate + H+ + Glycerone  (cytosol)

214. Dethiobiotin:sulfur sulfurtransferase (rxn00796), EC 2.8.1.6
   2 S + Dethiobiotin => BIOT + H2S  (cytosol)

215. Biotin:apo-[acetyl-CoA:carbondioxide ligase (ADP-forming)] ligase (rxn06726), EC 6.3.4.15
   ATP + H+ + BIOT + Apo-[acetyl-CoA carboxylase] => PPi + AMP + Holo-[acetyl-CoA carboxylase]  (cytosol)

216. D-Galactose:NAD+ 1-oxidoreductase (rxn00809), EC 1.1.1.21
   NADH + Dulcose => NAD + 3 H+ + Galactose  (cytosol)

217. aldose-1-epimerase (rxn08582), EC 5.1.3.3
   beta D-Galactose <=> Galactose  (cytosol)

218. D-Galactose:NADP+ 1-oxidoreductase (rxn00811), EC 1.1.1.21
   NADPH + Dulcose => NADP + 3 H+ + Galactose  (cytosol)

219. sn-Glycero-3-phospho-1-inositol glycerophosphohydrolase (rxn00889), EC 3.1.4.44, 3.1.4.46
   H2O + sn-glycero-3-Phospho-1-inositol => Glycerol-3-phosphate + L-Inositol  (cytosol)

220. Phenol sulfate sulfohydrolase (rxn00925), EC 3.1.6.1
   H2O + Arylsulfate => Sulfate + H+ + Phenol  (cytosol)

221. Sulfate adenyltransferase (rxn09240), EC 2.7.7.4
   H2O + ATP + GTP + Sulfate => Phosphate + PPi + GDP + APS  (cytosol)

222. APSPTi (rxn05256), EC 1.8.4.10
   APS + trdrd => AMP + Sulfite + trdox  (cytosol)

223. peptide-L-methionine:thioredoxin-disulfide S-oxidoreductase (rxn06595), EC 1.8.4.11
   H2O + trdox + Peptide-L-methionine <=> trdrd + Peptide-L-methionine (S)-S-oxide  (cytosol)

224. cysteine synthase (Thiosulfate) (rxn05733), EC 4.2.99.8, 2.5.1.47, 2.5.1.49
   H2S2O3 + O-Acetyl-L-serine + trdrd => Acetate + Sulfite + L-Cysteine + trdox  (cytosol)

225. O-Succinyl-L-homoserine succinate-lyase (adding cysteine) (rxn01816), EC 2.5.1.48, 4.2.99.9
   Succinate + Cystathionine <=> L-Cysteine + O-Succinyl-L-homoserine  (cytosol)

226. L-methionine:thioredoxin-disulfide S-oxidoreductase (rxn07437), EC 1.8.4.11, 1.8.4.13
   H2O + L-Methionine + trdox <=> trdrd + L-Methionine (S)-S-oxide  (cytosol)

227. 2'-Deoxyribonucleoside diphosphate:oxidized-thioredoxin (rxn06641), EC 1.17.4.1
   trdrd + Ribonucleoside diphosphate => H2O + 2'-Deoxyribonucleoside diphosphate + trdox  (cytosol)

228. peptide-methionine:thioredoxin-disulfide S-oxidoreductase (rxn07438), EC 1.8.4.12
   H2O + trdox + Peptide-L-methionine <=> trdrd + Peptide-L-methionine (R)-S-oxide  (cytosol)

229. 2'-Deoxyribonucleoside triphosphate:oxydized-thioredoxin (rxn06648), EC 1.17.4.2
   Ribonucleoside triphosphate + trdrd => H2O + 2'-Deoxyribonucleoside triphosphate + trdox  (cytosol)

230. S-(5-deoxy-D-ribos-5-yl)-L-homocysteine homocysteine-lyase (rxn00955), EC 4.4.1.21
   H2O + S-Ribosylhomocysteine => D-Ribose + Homocysteine  (cytosol)

231. N-D-ribosylpurine ribohydrolase (rxn01683), EC 3.2.2.1
   H2O + Nebularine <=> D-Ribose + Purine  (cytosol)

232. Purine nucleoside:orthophosphate ribosyltransferase (rxn01684), EC 2.4.2.1
   Phosphate + H+ + Nebularine <=> Purine + Ribose 1-phosphate  (cytosol)

233. Pyrimidine-nucleoside:orthophosphate alpha-D-ribosyltransferase (rxn01650), EC 2.4.2.2
   Phosphate + N-D-Ribosylpyrimidine <=> Pyrimidine + Ribose 1-phosphate  (cytosol)

234. citrate hydro-lyase (rxn00973), EC 4.2.1.3
   Citrate <=> Isocitrate  (cytosol)

235. Cellobiose 2-epimerase (rxn01052), EC 5.1.3.11
   CELB <=> D-Glucosyl-D-mannose  (cytosol)

236. Lactose 6-phosphate galactohydrolase (rxn01228), EC 3.2.1.23
   H2O + Lactose-6-phosphate => Phosphate + H+ + LACT  (cytosol)

237. Lactose galactohydrolase (rxn00816), EC 3.2.1.108, 3.2.1.23
   H2O + LACT => D-Glucose + Galactose  (cytosol)

238. Amylomaltase (maltohexaose) (rxn08129), EC 2.4.1.25
   Maltose + Maltohexaose <=> D-Glucose + Maltoheptaose  (cytosol)

239. Glucokinase (rxn09502), EC 2.7.1.2
   ATP + D-Glucose => ADP + beta-D-Glucose 6-phosphate  (cytosol)

240. beta-glucosidase (methyl-alpha-D-glucoside) (rxn09978), EC 3.2.1.21
   H2O + alpha-Methyl-D-glucoside <=> D-Glucose + Methanol  (cytosol)

241. beta-glucosidase (rxn09979), EC 3.2.1.21
   H2O + beta-Methylglucoside <=> D-Glucose + Methanol  (cytosol)

242. Protein-L-glutamate-O4-methyl-ester acylhydrolase (rxn06196), EC 3.1.1.61
   H2O + Protein glutamate methyl ester <=> H+ + Methanol + Protein glutamate  (cytosol)

243. S-Adenosyl-L-methionine:protein-L-glutamate O-methyltransferase (rxn06195), EC 2.1.1.80
   S-Adenosyl-L-methionine + Protein glutamate => S-Adenosyl-homocysteine + Protein glutamate methyl ester  (cytosol)

244. butanoate:NAD+ delta2-oxidoreductase (rxn01237), EC 1.3.1.31
   NADH + H+ + 2-Butenoate => NAD + Butyrate  (cytosol)

245. N-Acyl-O-acetylneuraminate O-acetylesterase (rxn01321), EC 3.1.1.53
   H2O + N-Acetyl-O-acetylneuraminate => Acetate + H+ + Neu5Ac  (cytosol)

246. 3-Hydroxy-2-methylpropanoate:NAD+ oxidoreductase (rxn01480), EC 1.1.1.31, 1.1.1.35
   NADH + H+ + 3-Oxo-2-methylpropanoate => NAD + 3-Hydroxyisobutyrate  (cytosol)

247. Pyrimidine-5'-nucleotide phosphoribo(deoxyribo)hydrolase (rxn01562), EC 3.2.2.10
   H2O + Pyrimidine 5'-nucleotide => 3 H+ + ribose-5-phosphate + Pyrimidine  (cytosol)

248. Shikimate:NADP+ 5-oxidoreductase (rxn01741), EC 1.1.1.25
   NADPH + H+ + 5-Dehydroshikimate => NADP + Shikimate  (cytosol)

249. Allantoin amidohydrolase (rxn01748), EC 3.5.2.5
   H2O + Allantoin => H+ + Allantoate  (cytosol)

250. Lactaldehyde:NAD+ 1-oxidoreductase (rxn01835), EC 1.1.1.21
   NADH + H+ + 2-Oxopropanal => NAD + Lactaldehyde  (cytosol)

251. Propane-1,2-diol:NAD+ 1-oxidoreductase (rxn01879), EC 1.1.1.21
   NADPH + H+ + Lactaldehyde => NADP + 1,2-Propanediol  (cytosol)

252. Cyclopentanol:NAD+ oxidoreductase (rxn01855), EC 1.1.1.163
   NADH + H+ + Cyclopentanone => NAD + Cyclopentanol  (cytosol)

253. 5beta-Cholestan-3-one:NADP+ 4,5-oxidoreductase (rxn01900), EC 1.3.1.3
   NADPH + H+ + Cholestenone => NADP + Coprostan-3-one  (cytosol)

254. 2-Acyl-sn-glycero-3-phosphocholine acylhydrolase (rxn01982), EC 3.1.1.5
   H2O + 3-Lysolecithin => Carboxylic acid + H+ + Glycerophosphocholine  (cytosol)

255. (R)-10-Hydroxystearate 10-hydro-lyase (rxn02023), EC 4.2.1.53
   H2O + Oleate => (R)-10-Hydroxystearate  (cytosol)

256. D-O-Phosphoserine phosphohydrolase (rxn02046), EC 3.1.3.3
   H2O + D-O-Phosphoserine => Phosphate + H+ + D-Serine  (cytosol)

257. 2-Propyn-1-al:NAD+ oxidoreductase (rxn02106), EC 1.2.1.3
   H2O + NAD + 2-Propyn-1-al => NADH + 2 H+ + Propynoate  (cytosol)

258. dTDPglucose 4-epimerase (rxn02138), EC 5.1.3.2
   dTDPglucose <=> dTDP-galactose  (cytosol)

259. 2-Acetolactate methylmutase (rxn02187), EC 5.4.99.3, 1.1.1.86
   2-Oxo-3-hydroxyisovalerate => ALCTT  (cytosol)

260. 3'-Ribonucleotide phosphohydrolase (rxn02195), EC 3.1.3.6
   H2O + 3'-Ribonucleotide => Phosphate + H+ + Ribonucleoside  (cytosol)

261. (2R,3S)-2,3-dimethylmalate hydro-lyase (dimethylmaleate-forming) (rxn02203), EC 4.2.1.85
   (2R,3S)-2,3-Dimethylmalate <=> H2O + Dimethylmaleic acid  (cytosol)

262. Nucleoside-2',3'-cyclic-phosphate 3'-nucleotidohydrolase (rxn02454), EC 3.1.4.16
   H2O + 2',3'-Cyclic nucleotide => Nucleoside 3'-phosphate  (cytosol)

263. Galactosylglycerol galactohydrolase (rxn02581), EC 3.2.1.23
   H2O + Galactosylglycerol => Glycerol + Galactose  (cytosol)

264. (S,S)-Butane-2,3-diol:NAD+ oxidoreductase (rxn02632), EC 1.1.1.76
   NAD + (S,S)-2,3-Butanediol <=> NADH + H+ + (S)-Acetoin  (cytosol)

265. Digalactosylceramide galactohydrolase (rxn02822), EC 3.2.1.22
   H2O + Digalactosylceramide => Galactose + Cerebroside  (cytosol)

266. N-Acetylmuramoyl-Ala amidohydrolase (rxn02875), EC 3.5.1.28
   H2O + N-Acetylmuramoyl-Ala <=> L-Alanine + N-Acetyl-D-muramoate  (cytosol)

267. N-Acetylmuramoyl-Ala amidohydrolase (rxn14346), EC 3.5.1.28
   H2O + N-Acetylmuramoyl-Ala <=> L-Alanine + N-Acetylmuramate  (cytosol)

268. Trihexosylceramide N-acetylhexosaminohydrolase (rxn02922), EC 3.2.1.52
   H2O + Globoside => N-Acetyl-D-chondrosamine + Trihexosylceramide  (cytosol)

269. 3-Phospho-D-erythronate hydro-lyase (rxn02936), EC 4.2.1.11
   3-Phospho-D-erythronate <=> H2O + Phosphoenol-4-deoxy-3-tetrulosonate  (cytosol)

270. (S)-4-Amino-5-oxopentanoate:NADP+ 5-oxidoreductase (rxn02990), EC 1.2.1.41
   NADP + Phosphate + L-Glutamate1-semialdehyde <=> NADPH + L-Glutamyl 1-phosphate  (cytosol)

271. Androstan-3alpha,17beta-diol:NAD+ oxidoreductase (rxn03008), EC 1.1.1.53
   NADH + H+ + Androstanolone => NAD + Androstan-3alpha,17beta-diol  (cytosol)

272. Glycodeoxycholate amidohydrolase (rxn03094), EC 3.5.1.24
   H2O + Glycodeoxycholate <=> Glycine + Deoxycholate  (cytosol)

273. Taurodeoxycholate amidohydrolase (rxn03095), EC 3.5.1.24
   H2O + Taurodeoxycholate <=> Taurine + Deoxycholate  (cytosol)

274. 1-(1-Alkenyl)-sn-glycero-3-phosphocholine acylhydrolase (rxn03102), EC 3.1.1.5
   H2O + 1-Alkenylglycerophosphocholine => H+ + Glycerophosphocholine + Alkenate  (cytosol)

275. UDPgalactose:beta-D-galactosyl-1,4-N-acetyl-D-glucosamine (rxn03123), EC 2.4.1.87
   UDP-galactose + N-Acetyllactosamine <=> UDP + alpha-D-Galactosyl-1,3-beta-D-galactosyl-1,4-N-acetyl-D-glucosamine  (cytosol)

276. UDPgalactose:beta-D-galactosyl-beta-1,4-N-acetyl-D-glucosaminyl- (rxn03158), EC 2.4.1.87
   UDP-galactose + beta-D-Galactosyl-beta-1,4-N-acetyl-D-glucosaminylglycopeptide <=> UDP + alpha-D-Galactosyl-1,3-D-galactosylbeta-1,4-N-acetyglucosaminyl- glycopeptide  (cytosol)

277. ATP:L-methione S-adenosyltransferase (rxn03264), EC 2.5.1.6
   H2O + ATP + Selenomethionine <=> Phosphate + PPi + Se-Adenosylselenomethionine  (cytosol)

278. dTDP-6-deoxy-L-mannose:NADP+ 4-oxidoreductase (rxn03269), EC 1.1.1.133
   NADPH + H+ + GDP-4-oxo-L-rhamnose => NADP + GDP-L-rhamnose  (cytosol)

279. rxn03282, EC 1.1.1.1
   NAD + 5beta-Cholestane-3alpha,7alpha,26-triol <=> NADH + H+ + 3alpha,7alpha-Dihydroxy-5beta-cholestan-26-al  (cytosol)

280. 3alpha,7alpha-Dihydroxy-5beta-cholestan-26-al:NAD+ oxidoreductase (rxn03106), EC 1.2.1.3
   H2O + NAD + 3alpha,7alpha-Dihydroxy-5beta-cholestan-26-al => NADH + 2 H+ + 3alpha,7alpha-Dihydroxy-5beta-cholestanate  (cytosol)

281. Se-Adenosylselenohomocysteine hydrolase (rxn03378), EC 3.3.1.1
   H2O + Se-Adenosylselenohomocysteine <=> Adenosine + Selenohomocysteine  (cytosol)

282. Bilirubin beta-diglucuronide glucuronosohydrolase (rxn03387), EC 3.2.1.31
   2 H2O + 4 H+ + Bilirubin-bisglucuronoside => 2 Glucuronate + D-Urobilinogen  (cytosol)

283. Bilirubin beta-diglucuronide glucuronosohydrolase (rxn11641), EC 1.-.-.-, 3.2.1.31
   2 H2O + 6 H+ + Bilirubin-bisglucuronoside + Donor <=> 2 Glucuronate + D-Urobilinogen + Oxidized donor  (cytosol)

284. Undecaprenyl-diphospho-N-acetylmuramoyl-(N-acetylglucosamine)- (rxn03409), EC 6.3.1.2
   ATP + NH3 + Undecaprenyl-diphospho-N-acetylmuramoyl--N-acetylglucosamine-L-ala-D-glu-meso-2-6-diaminopimeloyl-D-ala-D-ala => ADP + Phosphate + H+ + Undecaprenyl-diphospho-N-acetylmuramoyl-(N-acetylglucosamine)-L-alanyl-D-glutaminyl-meso-2,6-diaminopimeloyl-D-alanyl-D-alanine  (cytosol)

285. Gal-beta1->3GalNAc-beta1->4Gal-beta1->4Glc-beta1->1'Cer (rxn03462), EC 3.2.1.23
   H2O + GA1 => Galactose + GA2  (cytosol)

286. beta-D-Galactosyl-1,4-beta-D-glucosylceramide (rxn02495), EC 3.2.1.52
   H2O + GA2 => N-Acetyl-D-chondrosamine + LacCer  (cytosol)

287. Acylneuraminyl hydrolase (rxn03465), EC 3.2.1.18
   H2O + GQ1 => Neu5Ac + GT1b  (cytosol)

288. rxn03467, EC 3.2.1.18
   H2O + GT1b => Neu5Ac + GD1b  (cytosol)

289. rxn03548, EC 1.1.1.1
   trans-3-Chloro-2-propene-1-ol => 2 H+ + 3-Chloroallyl aldehyde  (cytosol)

290. ADPglucose:sn-glycerol-3-phosphate 2-beta-D-glucosyltransferase (rxn03553), EC 1.2.1.3
   H2O + 3-Chloroallyl aldehyde => 3 H+ + cis-3-Chloroacrylic acid  (cytosol)

291. rxn03549, EC 1.1.1.1
   cis-3-Chloro-2-propene-1-ol => 2 H+ + 3-Chloroallyl aldehyde  (cytosol)

292. beta-D-Galactopyranosyl-(13)-N-acetyl-D-hexosamine:phosphate (rxn03634), EC 2.4.1.211
   Phosphate + H+ + Lacto-N-biose <=> N-Acetyl-D-glucosamine + D-Galactose 1-phosphate  (cytosol)

293. ATP:N-acetyl-D-glucosamine 1-phosphotransferase (rxn13990), EC 2.7.1.162
   ATP + N-Acetyl-D-glucosamine <=> ADP + N-Acetyl-D-glucosamine1-phosphate  (cytosol)

294. trans-hexaprenyltranstransferase (rxn03891), EC 2.5.1.30
   Isopentenyldiphosphate + all-trans-Hexaprenyl diphosphate => PPi + all-trans-Heptaprenyl diphosphate  (cytosol)

295. rxn12008, EC 2.5.1.-
   Isopentenyldiphosphate + all-trans-Heptaprenyl diphosphate => PPi + Farnesylfarnesylgeraniol  (cytosol)

296. (E)-octaprenyl-diphosphate:isopentenyl-diphosphate (rxn05028), EC 2.5.1.11
   Isopentenyldiphosphate + Farnesylfarnesylgeraniol => PPi + Solanesyl diphosphate  (cytosol)

297. (E)-nonaprenyl-diphosphate:isopentenyl-diphosphatenonaprenyltranstransferase (rxn14012), EC 2.5.1.-
   Isopentenyldiphosphate + Solanesyl diphosphate => PPi + all trans Decaprenyl diphosphate  (cytosol)

298. di-trans,poly-cis-decaprenyl-diphosphate:isopentenyl-diphosphate (rxn05030), EC 2.5.1.31
   Isopentenyldiphosphate + all trans Decaprenyl diphosphate => PPi + Bactoprenyl diphosphate  (cytosol)

299. murein polymerizing transglycosylase 2 (three linked units) (rxn08958)
   Undecaprenyl-diphospho-N-acetylmuramoyl--N-acetylglucosamine-L-ala-D-glu-meso-2-6-diaminopimeloyl-D-ala-D-ala + two linked disacharide pentapeptide murein units (uncrosslinked, middle of chain) <=> Bactoprenyl diphosphate + three linked disacharide pentapeptide murein units (uncrosslinked, middle of chain)  (cytosol)

300. murein crosslinking transpeptidase 1A:(A2pm->D-ala) (periplasm) (rxn08889)
   three linked disacharide pentapeptide murein units (uncrosslinked, middle of chain) <=> 2 D-Alanine + three disacharide linked murein units (pentapeptide crosslinked tetrapeptide (A2pm->D-ala) tetrapeptide corsslinked tetrapeptide (A2pm->D-ala)) (middle of chain)  (cytosol)

301. D-alanine:oxygen oxidoreductase (deaminating) (rxn04092), EC 1.4.3.3, 1.4.3.19
   H2O + O2 + D-Alanine => NH3 + Pyruvate + H2O2  (cytosol)

302. murein D,D-carboxypeptidase (murein5px4p) (periplasm) (rxn08890), EC 3.4.16.4
   H2O + two disacharide linked murein units, pentapeptide crosslinked tetrapeptide (A2pm->D-ala) (middle of chain) <=> D-Alanine + two disacharide linked murein units, tetrapeptide corsslinked tetrapeptide (A2pm->D-ala) (middle of chain)  (cytosol)

303. murein D,D-carboxypeptidase (murein5px4px4p) (periplasm) (rxn08891), EC 3.4.16.4
   H2O + three disacharide linked murein units (pentapeptide crosslinked tetrapeptide (A2pm->D-ala) tetrapeptide corsslinked tetrapeptide (A2pm->D-ala)) (middle of chain) <=> D-Alanine + three disacharide linked murein units (tetrapeptide crosslinked tetrapeptide (A2pm->D-ala) & tetrapeptide corsslinked tetrapeptide (A2pm->D-ala)) (middle of chain)  (cytosol)

304. murein D,D-carboxypeptidase (murein5p5p) (periplasm) (rxn08892), EC 3.4.16.4
   H2O + two linked disacharide pentapeptide murein units (uncrosslinked, middle of chain) <=> D-Alanine + two linked disacharide pentapeptide and tetrapeptide murein units (uncrosslinked, middle of chain)  (cytosol)

305. murein D,D-carboxypeptidase (murein5p4p) (periplasm) (rxn08893), EC 3.4.16.4
   H2O + two linked disacharide pentapeptide and tetrapeptide murein units (uncrosslinked, middle of chain) <=> D-Alanine + two linked disacharide tetrapeptide murein units (uncrosslinked, middle of chain)  (cytosol)

306. murein D,D-carboxypeptidase (murein5p3p) (periplasm) (rxn08894), EC 3.4.16.4
   H2O + two linked disacharide pentapeptide and tripeptide murein units (uncrosslinked, middle of chain) <=> D-Alanine + two linked disacharide tetrapeptide and tripeptide murein units (uncrosslinked, middle of chain)  (cytosol)

307. murein L,D-carboxypeptidase (murein4p4p) (periplasm) (rxn08927), EC 3.4.17.13
   H2O + two linked disacharide tetrapeptide murein units (uncrosslinked, middle of chain) <=> D-Alanine + two linked disacharide tetrapeptide and tripeptide murein units (uncrosslinked, middle of chain)  (cytosol)

308. murein L,D-carboxypeptidase (murein4p3p) (periplasm) (rxn08929), EC 3.4.17.13
   H2O + two linked disacharide tetrapeptide and tripeptide murein units (uncrosslinked, middle of chain) <=> D-Alanine + two linked disacharide tripeptide murein units (uncrosslinked, middle of chain)  (cytosol)

309. D-alanine-poly(phosphoribitol) ligase (rxn10191), EC 6.1.1.13
   45 ATP + 45 D-Alanine + Prenol-45n teichoic acid => 45 PPi + 45 AMP + Prenol-45n teichoic acid-alanine substituted  (cytosol)

310. Teichoic acid (D-alanine substituted) export (rxn10196), EC 3.6.3.40
   Prenol-45n teichoic acid-alanine substituted + Peptidoglycan polymer (n-1 subunits) => Undecaprenylphosphate + glycerol teichoic acid (n=45), linked, D-ala substituted  (cytosol)

311. murein D,D-endopeptidase (murein5px4p) (periplasm) (rxn08897)
   H2O + two disacharide linked murein units, pentapeptide crosslinked tetrapeptide (A2pm->D-ala) (middle of chain) <=> two linked disacharide pentapeptide and tetrapeptide murein units (uncrosslinked, middle of chain)  (cytosol)

312. L-serine:NADP+ 3-oxidoreductase (rxn04137), EC 1.1.1.276
   NADPH + H+ + 2-Aminomalonate semialdehyde => NADP + L-Serine  (cytosol)

313. L-iditol:NAD+ 2-oxidoreductase (rxn04943), EC 1.1.1.14
   NADH + H+ + L-Sorbose => NAD + L-Iditol  (cytosol)

314. 5'-ribonucleotide phosphohydrolase (rxn05050), EC 3.1.3.5
   H2O + 5'-Ribonucleotide => Phosphate + H+ + Ribonucleoside  (cytosol)

315. FACOAL140(ISO) (rxn05247), EC 6.2.1.3
   ATP + CoA + H+ + fa1 => PPi + AMP + fa1coa  (cytosol)

316. FACOAL150(anteiso) (rxn05248), EC 6.2.1.3
   ATP + CoA + H+ + fa4 => PPi + AMP + fa4coa  (cytosol)

317. FACOAL150(ISO) (rxn05249), EC 6.2.1.3
   ATP + CoA + H+ + fa3 => PPi + AMP + fa3coa  (cytosol)

318. FACOAL160(ISO) (rxn05250), EC 6.2.1.3
   ATP + CoA + H+ + fa6 => PPi + AMP + fa6coa  (cytosol)

319. FACOAL170(anteiso) (rxn05251), EC 6.2.1.3
   ATP + CoA + H+ + fa12 => PPi + AMP + fa12coa  (cytosol)

320. FACOAL170(ISO) (rxn05252), EC 6.2.1.3
   ATP + CoA + H+ + fa11 => PPi + AMP + fa11coa  (cytosol)

321. Dinucleotide nucleotidohydrolase (rxn05763), EC 3.6.1.9
   H2O + Dinucleotide => 2 Mononucleotide  (cytosol)

322. Acyl-CoA hydrolase (rxn05824), EC 3.1.2.18, 3.1.2.19, 3.1.2.20
   H2O + Acyl-CoA => CoA + Carboxylic acid + H+  (cytosol)

323. Aldehyde:NAD+ oxidoreductase (rxn05853), EC 1.2.1.3
   H2O + NAD + RCHO => NADH + Carboxylic acid + 2 H+  (cytosol)

324. Secondary_alcohol:NAD+ oxidoreductase (rxn05872), EC 1.1.1.1
   NADH + H+ + Ketone => NAD + Secondary alcohol  (cytosol)

325. primary_alcohol:NADP+ oxidoreductase (rxn05873), EC 1.1.1.2, 1.1.1.71
   NADPH + H+ + RCHO => NADP + 1-Alcohol  (cytosol)

326. 1-Haloalkane halidohydrolase (rxn06155), EC 3.8.1.5
   H2O + 1-Haloalkane <=> H+ + 1-Alcohol + Halide  (cytosol)

327. (S)-2-haloacid halidohydrolase (rxn06500), EC 3.8.1.2, 3.8.1.10
   H2O + (S)-2-Haloacid <=> 2 H+ + Halide + (R)-2-Hydroxyacid  (cytosol)

328. Orthophosphoric-monoester phosphohydrolase (alkaline optimum) (rxn05874), EC 3.1.3.1, 3.1.3.2
   H2O + Phosphate monoester => Phosphate + Alcohol + H+  (cytosol)

329. Dethiobiotin:sulfur sulfurtransferase (rxn05927), EC 2.8.1.6
   2 S-Adenosyl-L-methionine + S + Dethiobiotin => 2 L-Methionine + BIOT + 2 5'-Deoxyadenosine  (cytosol)

330. Formate acetyltransferase-glycine (rxn06768), EC 1.97.1.4
   S-Adenosyl-L-methionine + Dihydroflavodoxin + [Formate C-acetyltransferase]-glycine <=> L-Methionine + 5'-Deoxyadenosine + Flavodoxin semiquinone + [Formate C-acetyltransferase]-glycin-2-yl radical  (cytosol)

331. L-Histidinal:NAD+ oxidoreductase (rxn05934), EC 1.1.1.23
   2 NADH + H+ + L-Histidine => H2O + 2 NAD + L-Histidinal  (cytosol)

332. 2-Lysophosphatidylcholine acylhydrolase (rxn05962), EC 3.1.1.5
   2 H2O + Lecithin => 2 Carboxylic acid + 2 H+ + Glycerophosphocholine  (cytosol)

333. D-Amino-acid:oxygen oxidoreductase (deaminating) (rxn05978), EC 1.4.3.3
   H2O + O2 + H+ + D-Amino acid => NH3 + H2O2 + 2-Oxo acid  (cytosol)

334. rxn05778, EC 1.4.1.1, 1.4.1.2, 1.4.1.3, 1.4.1.4, 1.4.1.5, 1.4.1.7, 1.4.1.8, 1.4.1.9, 1.4.1.10, 1.4.1.12, 1.4.1.15, 1.4.1.19, 1.4.1.20
   NADH + NH3 + 2-Oxo acid => H2O + NAD + alpha-Amino acid  (cytosol)

335. rxn07053, EC 1.4.3.1, 1.4.3.2, 1.4.3.3, 1.4.3.7, 1.4.3.11
   H2O + O2 + H+ + alpha-Amino acid => NH3 + H2O2 + 2-Oxo acid  (cytosol)

336. rxn05779, EC 1.4.1.1, 1.4.1.2, 1.4.1.3, 1.4.1.4, 1.4.1.5, 1.4.1.7, 1.4.1.8, 1.4.1.9, 1.4.1.10, 1.4.1.12, 1.4.1.15, 1.4.1.19, 1.4.1.20
   NADPH + NH3 + 2-Oxo acid => H2O + NADP + alpha-Amino acid  (cytosol)

337. (S)-2-Hydroxy-acid:oxygen 2-oxidoreductase (rxn05979), EC 1.1.3.15
   O2 + (S)-2-Hydroxyacid => H2O2 + 2-Oxo acid  (cytosol)

338. triacylglycerol acylhydrolase (rxn05990), EC 3.1.1.3, 3.1.1.34, 3.1.1.79
   H2O + Triglyceride => Carboxylic acid + H+ + 1,2-Diacyl-sn-glycerol  (cytosol)

339. 1,2-Diacyl-sn-glycerol acylhydrolase (rxn06218), EC 3.1.1.3
   H2O + 1,2-Diacyl-sn-glycerol => Carboxylic acid + H+ + 2-Glyceride  (cytosol)

340. acyl-[acyl-carrier-protein]:NAD+ oxidoreductase (rxn05994), EC 1.3.1.9
   NADH + H+ + trans-2,3-Dehydroacyl-[acyl-carrier protein] => NAD + Acyl-[acyl-carrier protein]  (cytosol)

341. Acyl-[acyl-carrier protein]:NADP+ oxidoreductase (A-specific) (rxn05995), EC 1.3.1.10, 1.3.1.39
   NADPH + H+ + trans-2,3-Dehydroacyl-[acyl-carrier protein] => NADP + Acyl-[acyl-carrier protein]  (cytosol)

342. NADH:ubiquinone oxidoreductase (rxn06108), EC 1.6.5.3
   NADH + H+ + Q => NAD + QH2  (cytosol)

343. Protein glutamine amidohydrolase (rxn06194), EC 3.5.1.44
   H2O + Protein glutamine => NH3 + Protein glutamate  (cytosol)

344. UDP-N-acetyl-D-glucosamine:phosphatidylinositol (rxn06209), EC 2.4.1.198
   UDP-N-acetylglucosamine + 1-Phosphatidyl-myo-inositol <=> UDP + N-Acetyl-D-glucosaminylphosphatidylinositol  (cytosol)

345. UDPgalactose:beta-D-galactosyl-1,4-N-acetyl-D-glucosaminide (rxn06244), EC 2.4.1.87
   UDP-galactose + beta-D-Galactosyl-1,4-N-acetyl-D-glucosaminyl-R <=> UDP + alpha-D-Galactosyl-1,3-beta-D-galactosyl-1,4-N-acetyl-D- glucosaminyl-R  (cytosol)

346. rxn06285, EC 2.1.1.72
   S-Adenosyl-L-methionine + DNA adenine => S-Adenosyl-homocysteine + H+ + DNA 6-methylaminopurine  (cytosol)

347. S-Adenosyl-L-methionine:DNA-cytosine N-methyltransferase (rxn06293), EC 2.1.1.113
   S-Adenosyl-L-methionine + DNA cytosine => S-Adenosyl-homocysteine + H+ + DNA N4-methylcytosine  (cytosol)

348. tRNA-uridine uracilmutase (rxn06298), EC 5.4.99.12
   tRNA uridine => tRNA pseudouridine  (cytosol)

349. alpha-L-fucoside fucohydrolase (rxn06328), EC 3.2.1.51
   H2O + alpha-L-Fucoside => Alcohol + L-Fucose  (cytosol)

350. (3R)-3-Hydroxyacyl-CoA hydro-lyase (rxn06347), EC 4.2.1.17
   (R)-3-Hydroxyacyl-CoA <=> H2O + cis-2,3-Dehydroacyl-CoA  (cytosol)

351. 6-Phospho-beta-D-galactoside 6-phosphogalactohydrolase (rxn06349), EC 3.2.1.85
   H2O + 6-Phospho-beta-D-galactoside => Alcohol + 6-Phospho-D-galactose  (cytosol)

352. ADP-D-ribosyl-[dinitrogen reductase] ADPribosylhydrolase (rxn06381), EC 3.2.2.24
   H2O + ADP-D-ribosyl-[dinitrogen reductase] <=> ADP-D-ribose + [Dinitrogen reductase]  (cytosol)